AGORA2 Pseudomonas aeruginosa 213BR: Glycerophospholipid metabolism (part 1 of 2)
Organism: Pseudomonas aeruginosa 213BR
194 reactions and 81 genes.
Reactions are grouped by the subsystem they have in other AGORA2 strains.

reaction | equation | compartment | EC | gene rule | PMID
AAGCPT: CDPcholine:1-alkenyl-2-acylglycerol cholinephosphotransferase | 1-Alkenyl-2-acylglycerol + CDPcholine ⇌ Choline plasmalogen + CMP + H+ | cytoplasm | - | WP_003109282.1 | -
AGPAT: Acetyl-CoA:1-alkyl-sn-glycero-3-phosphate 2-O-acetyltransferase | 1-alkyl-sn-glycerol 3-phosphate(1-) + Acetyl-CoA + H+ ⇌ 2-Acetyl-1-alkyl-sn-glycero-3-phosphate + CoA | cytoplasm | - | IAK_RS0104630 | -
AIHPDCOATA: 14-methyl-hexa-decanoyl-ACP[acyl-carrier-protein] transferase | 14-methyl-hexa-decanoyl-ACP + CoA ⇌ acyl carrier protein + fa12coa,Anteiso-C17:0 CoA Anteisoheptadecanoyl-CoA | cytoplasm | 2.3.1.180 | IAK_RS0101090 or WP_003104134.1 or IAK_RS0117415 | -
2MBCOATA: 2-methylbutanoyl-CoA[acyl-carrier-protein] transferase | 2-methylbutanoyl-CoA(4-) + acyl carrier protein ⇌ 2-methylbutanoyl-ACP,2-methylbutyryl-ACP + CoA | cytoplasm | 2.3.1.180 | IAK_RS0117415 or IAK_RS0101090 or WP_003104134.1 | -
AIPDCOATA: 12-methyl-tetra-decanoyl-ACP[acyl-carrier-protein] transferase | 12-methyl-tetra-decanoyl-ACP + CoA ⇌ acyl carrier protein + fa4coa,Anteiso-C15:0 CoA Anteisopentadecanoyl-CoA | cytoplasm | 2.3.1.180 | WP_003104134.1 or IAK_RS0101090 or IAK_RS0117415 | -
IBCOATA: 2-methylpropionyl-CoA[acyl-carrier-protein] transferase | acyl carrier protein + isobutyryl-CoA(4-) ⇌ 2-methylpropionyl-ACP,isobutyryl-ACP + CoA | cytoplasm | 2.3.1.180 | IAK_RS0117415 or WP_003104134.1 or IAK_RS0101090 | -
IHDCOATA: 14-methyl-pentadecanoyl-ACP[acyl-carrier-protein] transferase | 14-methyl-pentadecanoyl-ACP + CoA ⇌ acyl carrier protein + fa6coa,Iso-C16:0 CoA Isohexadecanoyl-CoA | cytoplasm | 2.3.1.180 | IAK_RS0117415 or WP_003104134.1 or IAK_RS0101090 | -
IHPDCOATA: 15-methyl-hexa-decanoyl-ACP[acyl-carrier-protein] transferase | 15-methyl-hexa-decanoyl-ACP + CoA ⇌ acyl carrier protein + fa11coa, Iso-C17:0 CoA Isoheptadecanoyl-CoA | cytoplasm | 2.3.1.180 | IAK_RS0117415 or IAK_RS0101090 or WP_003104134.1 | -
IPDCOATA: 13-methyl-tetra-decanoyl-ACP[acyl-carrier-protein] transferase | 13-methyl-tetra-decanoyl-ACP + CoA ⇌ acyl carrier protein + fa3coa,Iso-C15:0 CoA Isopentadecanoyl-CoA | cytoplasm | 2.3.1.180 | IAK_RS0117415 or IAK_RS0101090 or WP_003104134.1 | -
ITDCOATA: 12-methyl-tridecanoyl-ACP[acyl-carrier-protein] transferase | 12-methyl-tridecanoyl-ACP + CoA ⇌ acyl carrier protein + fa1coa,Iso-C14:0 CoA Isotetradecanoyl-CoA | cytoplasm | 2.3.1.180 | IAK_RS0101090 or WP_003104134.1 or IAK_RS0117415 | -
IVCOATA: 3-methylbutanoyl-CoA[acyl-carrier-protein] transferase | acyl carrier protein + Isovaleryl-CoA ⇌ 3-methylbutanoyl-ACP,isovaleryl-ACP + CoA | cytoplasm | 2.3.1.180 | IAK_RS0101090 or WP_003104134.1 or IAK_RS0117415 | -
PMTCOATA: hexadecanoyl-ACP[acyl-carrier-protein] transferase | CoA + Palmitoyl-ACP (n-C16:0ACP) ⇌ acyl carrier protein + Palmitoyl-CoA (n-C16:0CoA) | cytoplasm | 2.3.1.180 | WP_003104134.1 or IAK_RS0101090 or IAK_RS0117415 | -
STCOATA: stearyl-ACP[acyl-carrier-protein] transferase | CoA + Octadecanoyl-ACP (n-C18:0ACP) ⇌ acyl carrier protein + Stearoyl-CoA (n-C18:0CoA) | cytoplasm | 2.3.1.180 | IAK_RS0117415 or WP_003104134.1 or IAK_RS0101090 | -
TDCOATA: tetradecanoyl-ACP[acyl-carrier-protein] transferase | CoA + Myristoyl-ACP (n-C14:0ACP) ⇌ acyl carrier protein + Tetradecanoyl-CoA (n-C14:0CoA) | cytoplasm | 2.3.1.180 | IAK_RS0101090 or WP_003104134.1 or IAK_RS0117415 | -
ACOAAGPAT140: myristoyl-1-acylglycerol-3-phosphate O-acyltransferase | 1-tetradecanoyl-sn-glycerol 3-phosphate + Tetradecanoyl-CoA (n-C14:0CoA) → CoA + 1,2-ditetradecanoyl-sn-glycerol 3-phosphate | cytoplasm | 2.3.1.51 | WP_003113327.1 or IAK_RS0100060 or IAK_RS0101835 or IAK_RS0124445 or WP_019725665.1 or IAK_RS0113880 or WP_003455468.1 | -
DASYN140: CDP-diacylglycerol synthetase (n-C14:0) | CTP + H+ + 1,2-ditetradecanoyl-sn-glycerol 3-phosphate → CDP-1,2-ditetradecanoylglycerol + Diphosphate | cytoplasm | 2.7.7.41 | IAK_RS0113875 or IAK_RS0120855 or WP_003092388.1 or WP_003089962.1 | -
PGSA140: Phosphatidylglycerol synthase (n-C14:0) | CDP-1,2-ditetradecanoylglycerol + Glycerol 3-phosphate → CMP + H+ + Phosphatidylglycerophosphate (ditetradecanoyl, n-C14:0) | cytoplasm | 2.7.8.5 | IAK_RS0113900 or IAK_RS0114955 or WP_003090349.1 | -
PGPP140: phosphatidylglycerol phosphate phosphatase (n-C14:0) | H2O + Phosphatidylglycerophosphate (ditetradecanoyl, n-C14:0) → Phosphatidylglycerol (ditetradecanoyl, n-C14:0) + phosphate | cytoplasm | 3.1.3.27 | IAK_RS0122880 or WP_003093304.1 | -
CLPNS140: myristoyl-cardiolipin synthase | 2 Phosphatidylglycerol (ditetradecanoyl, n-C14:0) ⇌ cardiolipin (tetratetradecanoyl, n-C14:0) + Glycerol | cytoplasm | 2.7.8.- | IAK_RS0111445 or IAK_RS0124385 or IAK_RS0130510 or IAK_RS0130065 | -
CLPNS160: palmitoyl-cardiolipin synthase | 2 Phosphatidylglycerol (dihexadecanoyl, n-C16:0) ⇌ cardiolipin (tetrahexadecanoyl, n-C16:0) + Glycerol | cytoplasm | 2.7.8.- | IAK_RS0130065 or IAK_RS0130510 or IAK_RS0124385 or IAK_RS0111445 | -
CLPNS180: stearoyl-cardiolipin synthase | 2 Phosphatidylglycerol (dioctadecanoyl, n-C18:0) ⇌ cardiolipin (tetraoctadecanoyl, n-C18:0) + Glycerol | cytoplasm | 2.7.8.- | IAK_RS0111445 or IAK_RS0130065 or IAK_RS0124385 or IAK_RS0130510 | -
CLPNSAI15: anteisopentadecanoyl-cardiolipin synthase | 2 Phosphatidylglycerol (12-methyl-tetradecanoyl, anteiso-C15) ⇌ cardiolipin (12-methyl-tetradecanoyl, anteiso-C15) + Glycerol | cytoplasm | 2.7.8.- | IAK_RS0124385 or IAK_RS0130510 or IAK_RS0130065 or IAK_RS0111445 | -
CLPNSAI17: anteisoheptadecanoyl-cardiolipin synthase | 2 Phosphatidylglycerol (14-methyl-hexadecanoyl, anteiso-C17) ⇌ cardiolipin (14-methyl-hexadecanoyl, anteiso-C17) + Glycerol | cytoplasm | 2.7.8.- | IAK_RS0111445 or IAK_RS0130065 or IAK_RS0124385 or IAK_RS0130510 | -
CLPNSI14: isotetradecanoyl-cardiolipin synthase | 2 Phosphatidylglycerol (12-methyltridecanoyl, iso-C14) ⇌ cardiolipin (12-methyl-tridecanoyl, iso-C14) + Glycerol | cytoplasm | 2.7.8.- | IAK_RS0130065 or IAK_RS0130510 or IAK_RS0124385 or IAK_RS0111445 | -
CLPNSI15: isopentadecanoyl-cardiolipin synthase | 2 Phosphatidylglycerol (13-methyltetradecanoyl, iso-C15) ⇌ cardiolipin (13-methyl-tetradecanoyl, iso-C15) + Glycerol | cytoplasm | 2.7.8.- | IAK_RS0111445 or IAK_RS0130065 or IAK_RS0130510 or IAK_RS0124385 | -
CLPNSI16: isohexadecanoyl-cardiolipin synthase | 2 Phosphatidylglycerol (14-methylpentadecanoyl, iso-C16) ⇌ cardiolipin (14-methyl-pentadecanoyl, iso-C16) + Glycerol | cytoplasm | 2.7.8.- | IAK_RS0130065 or IAK_RS0124385 or IAK_RS0130510 or IAK_RS0111445 | -
CLPNSI17: isoheptadecanoyl-cardiolipin synthase | 2 Phosphatidylglycerol (15-methyl-hexadecanoyl, iso-C17) ⇌ cardiolipin (15-methyl-hexadecanoyl, iso-C17) + Glycerol | cytoplasm | 2.7.8.- | IAK_RS0111445 or IAK_RS0124385 or IAK_RS0130510 or IAK_RS0130065 | -
GLYK: Glycerol Kinase | ATP + Glycerol → ADP + Glycerol 3-phosphate + H+ | cytoplasm | 2.7.1.30 | WP_019726046.1 or IAK_RS0120495 or WP_019726587.1 or WP_003092161.1 or IAK_RS0120510 | -
G3PAT120: glycerol-3-phosphate acyltransferase (C12:0) | Dodecanoyl-ACP (n-C12:0ACP) + Glycerol 3-phosphate → 1-acyl-sn-glycerol 3-phosphate(2-) + acyl carrier protein | cytoplasm | 2.3.1.15 | WP_003085061.1 or IAK_RS0120965 or (IAK_RS0103000 and IAK_RS0117420) | -
AGPAT120: 1-tetradecanoyl-sn-glycerol 3-phosphate O-acyltransferase (n-C12:0) | 1-acyl-sn-glycerol 3-phosphate(2-) + Dodecanoyl-ACP (n-C12:0ACP) → acyl carrier protein + 1,2-didodecanoyl-sn-glycerol 3-phosphate | cytoplasm | 2.3.1.51 | WP_003113327.1 or IAK_RS0124445 or IAK_RS0100060 or IAK_RS0101835 or WP_003455468.1 or IAK_RS0113880 or WP_019725665.1 | -
DASYN120: CDP-diacylglycerol synthetase (n-C12:0) | CTP + H+ + 1,2-didodecanoyl-sn-glycerol 3-phosphate → CDP-1,2-didodecanoylglycerol + Diphosphate | cytoplasm | 2.7.7.41 | WP_003089962.1 or WP_003092388.1 or IAK_RS0120855 or IAK_RS0113875 | -
PGSA120: Phosphatidylglycerol synthase (n-C12:0) | CDP-1,2-didodecanoylglycerol + Glycerol 3-phosphate → CMP + H+ + Phosphatidylglycerophosphate (didodecanoyl, n-C12:0) | cytoplasm | 2.7.8.5 | WP_003090349.1 or IAK_RS0113900 or IAK_RS0114955 | -
PGPP120: phosphatidylglycerol phosphate phosphatase (n-C14:0) | H2O + Phosphatidylglycerophosphate (didodecanoyl, n-C12:0) → Phosphatidylglycerol (didodecanoyl, n-C12:0) + phosphate | cytoplasm | 3.1.3.27 | WP_003093304.1 or IAK_RS0122880 | -
PSSA120: Phosphatidylserine syntase (n-C12:0) | CDP-1,2-didodecanoylglycerol + L-serine → CMP + H+ + phosphatidylserine (didodecanoyl, n-C12:0) | cytoplasm | 2.7.8.8 | IAK_RS0126840 | -
PSD120: Phosphatidylserine decarboxylase (n-C12:0) | H+ + phosphatidylserine (didodecanoyl, n-C12:0) → CO2 + phosphatidylethanolamine (didodecanoyl, n-C12:0) | cytoplasm | 4.1.1.65 | IAK_RS0128220 | -
LPLIPAL1A120: Lysophospholipase L1 (2-acylglycerophosphotidate, n-C12:0) | 1-acyl-sn-glycerol 3-phosphate(2-) + H2O → laurate + Glycerol 3-phosphate + H+ | cytoplasm | 3.1.1.5 | IAK_RS0119155 or WP_019726603.1 or IAK_RS0101575 | -
G3PAT140: glycerol-3-phosphate acyltransferase (C14:0) | Glycerol 3-phosphate + Myristoyl-ACP (n-C14:0ACP) → 1-tetradecanoyl-sn-glycerol 3-phosphate + acyl carrier protein | cytoplasm | 2.3.1.15 | IAK_RS0120965 or WP_003085061.1 or (IAK_RS0117420 and IAK_RS0103000) | -
AGPAT140: 1-tetradecanoyl-sn-glycerol 3-phosphate O-acyltransferase (n-C14:0) | 1-tetradecanoyl-sn-glycerol 3-phosphate + Myristoyl-ACP (n-C14:0ACP) → acyl carrier protein + 1,2-ditetradecanoyl-sn-glycerol 3-phosphate | cytoplasm | 2.3.1.51 | WP_003455468.1 or WP_019725665.1 or IAK_RS0113880 or IAK_RS0124445 or IAK_RS0101835 or IAK_RS0100060 or WP_003113327.1 | -
LPLIPAL1A140: Lysophospholipase L1 (2-acylglycerophosphotidate, n-C14:0) | 1-tetradecanoyl-sn-glycerol 3-phosphate + H2O → Glycerol 3-phosphate + H+ + tetradecanoate (n-C14:0) | cytoplasm | 3.1.1.5 | IAK_RS0119155 or WP_019726603.1 or IAK_RS0101575 | -
G3PAT141: glycerol-3-phosphate acyltransferase (C14:1) | Glycerol 3-phosphate + cis-tetradec-7-enoyl-[acyl-carrier protein] (n-C14:1) → 1-tetradec-7-enoyl-sn-glycerol 3-phosphate + acyl carrier protein | cytoplasm | 2.3.1.15 | WP_003085061.1 or IAK_RS0120965 or (IAK_RS0103000 and IAK_RS0117420) | -
AGPAT141: 1-tetradec-7-enoyl-sn-glycerol 3-phosphate O-acyltransferase (n-C14:1) | 1-tetradec-7-enoyl-sn-glycerol 3-phosphate + cis-tetradec-7-enoyl-[acyl-carrier protein] (n-C14:1) → acyl carrier protein + 1,2-ditetradec-7-enoyl-sn-glycerol 3-phosphate | cytoplasm | 2.3.1.51 | WP_003455468.1 or IAK_RS0113880 or WP_019725665.1 or IAK_RS0124445 or IAK_RS0101835 or IAK_RS0100060 or WP_003113327.1 | -
DASYN141: CDP-diacylglycerol synthetase (n-C14:1) | CTP + H+ + 1,2-ditetradec-7-enoyl-sn-glycerol 3-phosphate → CDP-1,2-ditetradec-7-enoylglycerol + Diphosphate | cytoplasm | 2.7.7.41 | WP_003092388.1 or WP_003089962.1 or IAK_RS0113875 or IAK_RS0120855 | -
PGSA141: Phosphatidylglycerol synthase (n-C14:1) | CDP-1,2-ditetradec-7-enoylglycerol + Glycerol 3-phosphate → CMP + H+ + Phosphatidylglycerophosphate (ditetradec-7-enoyl, n-C14:1) | cytoplasm | 2.7.8.5 | WP_003090349.1 or IAK_RS0113900 or IAK_RS0114955 | -
PGPP141: phosphatidylglycerol phosphate phosphatase (n-C14:1) | H2O + Phosphatidylglycerophosphate (ditetradec-7-enoyl, n-C14:1) → Phosphatidylglycerol (ditetradec-7-enoyl, n-C14:1) + phosphate | cytoplasm | 3.1.3.27 | IAK_RS0122880 or WP_003093304.1 | -
PSSA141: Phosphatidylserine syntase (n-C14:1) | CDP-1,2-ditetradec-7-enoylglycerol + L-serine → CMP + H+ + phosphatidylserine (ditetradec-7-enoyl, n-C14:1) | cytoplasm | 2.7.8.8 | IAK_RS0126840 | -
PSD141: Phosphatidylserine decarboxylase (n-C14:1) | H+ + phosphatidylserine (ditetradec-7-enoyl, n-C14:1) → CO2 + phosphatidylethanolamine (ditetradec-7-enoyl, n-C14:1) | cytoplasm | 4.1.1.65 | IAK_RS0128220 | -
LPLIPAL1A141: Lysophospholipase L1 (2-acylglycerophosphotidate, n-C14:1) | 1-tetradec-7-enoyl-sn-glycerol 3-phosphate + H2O → Glycerol 3-phosphate + H+ + tetradecenoate (n-C14:1) | cytoplasm | 3.1.1.5 | IAK_RS0101575 or WP_019726603.1 or IAK_RS0119155 | -
G3PAT160: glycerol-3-phosphate acyltransferase (C16:0) | Glycerol 3-phosphate + Palmitoyl-ACP (n-C16:0ACP) → 1-hexadecanoyl-sn-glycerol 3-phosphate + acyl carrier protein | cytoplasm | 2.3.1.15 | WP_003085061.1 or IAK_RS0120965 or (IAK_RS0117420 and IAK_RS0103000) | -
ACOAAGPAT160: palmitoyl-1-acylglycerol-3-phosphate O-acyltransferase | 1-hexadecanoyl-sn-glycerol 3-phosphate + Palmitoyl-CoA (n-C16:0CoA) → CoA + 1,2-dihexadecanoyl-sn-glycerol 3-phosphate | cytoplasm | 2.3.1.51 | WP_003113327.1 or IAK_RS0100060 or IAK_RS0101835 or IAK_RS0124445 or IAK_RS0113880 or WP_019725665.1 or WP_003455468.1 | -
DASYN160: CDP-diacylglycerol synthetase (n-C16:0) | CTP + H+ + 1,2-dihexadecanoyl-sn-glycerol 3-phosphate → CDP-1,2-dihexadecanoylglycerol + Diphosphate | cytoplasm | 2.7.7.41 | WP_003092388.1 or WP_003089962.1 or IAK_RS0113875 or IAK_RS0120855 | -
PGSA160: Phosphatidylglycerol synthase (n-C16:0) | CDP-1,2-dihexadecanoylglycerol + Glycerol 3-phosphate → CMP + H+ + Phosphatidylglycerophosphate (dihexadecanoyl, n-C16:0) | cytoplasm | 2.7.8.5 | WP_003090349.1 or IAK_RS0114955 or IAK_RS0113900 | -
PGPP160: phosphatidylglycerol phosphate phosphatase (n-C16:0) | H2O + Phosphatidylglycerophosphate (dihexadecanoyl, n-C16:0) → Phosphatidylglycerol (dihexadecanoyl, n-C16:0) + phosphate | cytoplasm | 3.1.3.27 | WP_003093304.1 or IAK_RS0122880 | -
PSSA160: Phosphatidylserine syntase (n-C16:0) | CDP-1,2-dihexadecanoylglycerol + L-serine → CMP + H+ + phosphatidylserine (dihexadecanoyl, n-C16:0) | cytoplasm | 2.7.8.8 | IAK_RS0126840 | -
PSD160: Phosphatidylserine decarboxylase (n-C16:0) | H+ + phosphatidylserine (dihexadecanoyl, n-C16:0) → CO2 + phosphatidylethanolamine (dihexadecanoyl, n-C16:0) | cytoplasm | 4.1.1.65 | IAK_RS0128220 | -
AGPAT160: 1-hexadecanoyl-sn-glycerol 3-phosphate O-acyltransferase (n-C16:0) | 1-hexadecanoyl-sn-glycerol 3-phosphate + Palmitoyl-ACP (n-C16:0ACP) → acyl carrier protein + 1,2-dihexadecanoyl-sn-glycerol 3-phosphate | cytoplasm | 2.3.1.51 | IAK_RS0124445 or IAK_RS0100060 or IAK_RS0101835 or WP_003113327.1 or WP_003455468.1 or WP_019725665.1 or IAK_RS0113880 | -
LPLIPAL1A160: Lysophospholipase L1 (2-acylglycerophosphotidate, n-C16:0) | 1-hexadecanoyl-sn-glycerol 3-phosphate + H2O → Glycerol 3-phosphate + H+ + Hexadecanoate (n-C16:0) | cytoplasm | 3.1.1.5 | IAK_RS0119155 or IAK_RS0101575 or WP_019726603.1 | -
G3PAT161: glycerol-3-phosphate acyltransferase (C16:1) | Glycerol 3-phosphate + cis-hexadec-9-enoyl-[acyl-carrier protein] (n-C16:1) → 1-hexadec-9-enoyl-sn-glycerol 3-phosphate + acyl carrier protein | cytoplasm | 2.3.1.15 | WP_003085061.1 or IAK_RS0120965 or (IAK_RS0103000 and IAK_RS0117420) | -
AGPAT161: 1-hexadec-7-enoyl-sn-glycerol 3-phosphate O-acyltransferase (n-C16:1) | 1-hexadec-9-enoyl-sn-glycerol 3-phosphate + cis-hexadec-9-enoyl-[acyl-carrier protein] (n-C16:1) → acyl carrier protein + 1,2-dihexadec-9-enoyl-sn-glycerol 3-phosphate | cytoplasm | 2.3.1.51 | WP_003455468.1 or WP_019725665.1 or IAK_RS0113880 or IAK_RS0124445 or IAK_RS0101835 or IAK_RS0100060 or WP_003113327.1 | -
DASYN161: CDP-diacylglycerol synthetase (n-C16:1) | CTP + H+ + 1,2-dihexadec-9-enoyl-sn-glycerol 3-phosphate → CDP-1,2-dihexadec-9-enoylglycerol + Diphosphate | cytoplasm | 2.7.7.41 | WP_003089962.1 or WP_003092388.1 or IAK_RS0120855 or IAK_RS0113875 | -
PGSA161: Phosphatidylglycerol synthase (n-C16:1) | CDP-1,2-dihexadec-9-enoylglycerol + Glycerol 3-phosphate → CMP + H+ + Phosphatidylglycerophosphate (dihexadec-9-enoyl, n-C16:1) | cytoplasm | 2.7.8.5 | WP_003090349.1 or IAK_RS0114955 or IAK_RS0113900 | -
PGPP161: phosphatidylglycerol phosphate phosphatase (n-C16:1) | H2O + Phosphatidylglycerophosphate (dihexadec-9-enoyl, n-C16:1) → Phosphatidylglycerol (dihexadec-9-enoyl, n-C16:1) + phosphate | cytoplasm | 3.1.3.27 | IAK_RS0122880 or WP_003093304.1 | -
PSSA161: Phosphatidylserine syntase (n-C16:1) | CDP-1,2-dihexadec-9-enoylglycerol + L-serine → CMP + H+ + phosphatidylserine (dihexadec-9-enoyl, n-C16:1) | cytoplasm | 2.7.8.8 | IAK_RS0126840 | -
PSD161: Phosphatidylserine decarboxylase (n-C16:1) | H+ + phosphatidylserine (dihexadec-9-enoyl, n-C16:1) → CO2 + phosphatidylethanolamine (dihexadec-9enoyl, n-C16:1) | cytoplasm | 4.1.1.65 | IAK_RS0128220 | -
LPLIPAL1A161: Lysophospholipase L1 (2-acylglycerophosphotidate, n-C16:1) | 1-hexadec-9-enoyl-sn-glycerol 3-phosphate + H2O → Glycerol 3-phosphate + H+ + Hexadecenoate (n-C16:1) | cytoplasm | 3.1.1.5 | IAK_RS0101575 or WP_019726603.1 or IAK_RS0119155 | -
G3PAT180: glycerol-3-phosphate acyltransferase (C18:0) | Glycerol 3-phosphate + Octadecanoyl-ACP (n-C18:0ACP) → 1-octadecanoyl-sn-glycerol 3-phosphate + acyl carrier protein | cytoplasm | 2.3.1.15 | WP_003085061.1 or IAK_RS0120965 or (IAK_RS0103000 and IAK_RS0117420) | -
ACOAAGPAT180: stearoyl-1-acylglycerol-3-phosphate O-acyltransferase | 1-octadecanoyl-sn-glycerol 3-phosphate + Stearoyl-CoA (n-C18:0CoA) → CoA + 1,2-dioctadecanoyl-sn-glycerol 3-phosphate | cytoplasm | 2.3.1.51 | WP_003455468.1 or WP_019725665.1 or IAK_RS0113880 or IAK_RS0124445 or IAK_RS0101835 or IAK_RS0100060 or WP_003113327.1 | -
DASYN180: CDP-diacylglycerol synthetase (n-C18:0) | CTP + H+ + 1,2-dioctadecanoyl-sn-glycerol 3-phosphate → CDP-1,2-dioctadecanoylglycerol + Diphosphate | cytoplasm | 2.7.7.41 | IAK_RS0120855 or IAK_RS0113875 or WP_003089962.1 or WP_003092388.1 | -
PGSA180: Phosphatidylglycerol synthase (n-C18:0) | CDP-1,2-dioctadecanoylglycerol + Glycerol 3-phosphate → CMP + H+ + Phosphatidylglycerophosphate (dioctadecanoyl, n-C18:0) | cytoplasm | 2.7.8.5 | WP_003090349.1 or IAK_RS0113900 or IAK_RS0114955 | -
PGPP180: phosphatidylglycerol phosphate phosphatase (n-C18:0) | H2O + Phosphatidylglycerophosphate (dioctadecanoyl, n-C18:0) → Phosphatidylglycerol (dioctadecanoyl, n-C18:0) + phosphate | cytoplasm | 3.1.3.27 | WP_003093304.1 or IAK_RS0122880 | -
PSSA180: Phosphatidylserine syntase (n-C18:0) | CDP-1,2-dioctadecanoylglycerol + L-serine → CMP + H+ + phosphatidylserine (dioctadecanoyl, n-C18:0) | cytoplasm | 2.7.8.8 | IAK_RS0126840 | -
PSD180: Phosphatidylserine decarboxylase (n-C18:0) | H+ + phosphatidylserine (dioctadecanoyl, n-C18:0) → CO2 + phosphatidylethanolamine (dioctadecanoyl, n-C18:0) | cytoplasm | 4.1.1.65 | IAK_RS0128220 | -
AGPAT180: 1-octadecanoyl-sn-glycerol 3-phosphate O-acyltransferase (n-C18:0) | 1-octadecanoyl-sn-glycerol 3-phosphate + Octadecanoyl-ACP (n-C18:0ACP) → acyl carrier protein + 1,2-dioctadecanoyl-sn-glycerol 3-phosphate | cytoplasm | 2.3.1.51 | IAK_RS0113880 or WP_019725665.1 or WP_003455468.1 or WP_003113327.1 or IAK_RS0100060 or IAK_RS0101835 or IAK_RS0124445 | -
LPLIPAL1A180: Lysophospholipase L1 (2-acylglycerophosphotidate, n-C18:0) | 1-octadecanoyl-sn-glycerol 3-phosphate + H2O → Glycerol 3-phosphate + H+ + octadecanoate (n-C18:0) | cytoplasm | 3.1.1.5 | IAK_RS0101575 or WP_019726603.1 or IAK_RS0119155 | -
G3PAT181: glycerol-3-phosphate acyltransferase (C18:1) | Glycerol 3-phosphate + cis-octadec-11-enoyl-[acyl-carrier protein] (n-C18:1) → 1-octadec-11-enoyl-sn-glycerol 3-phosphate + acyl carrier protein | cytoplasm | 2.3.1.15 | IAK_RS0120965 or WP_003085061.1 or (IAK_RS0117420 and IAK_RS0103000) | -
AGPAT181: 1-octadec-7-enoyl-sn-glycerol 3-phosphate O-acyltransferase (n-C18:1) | 1-octadec-11-enoyl-sn-glycerol 3-phosphate + cis-octadec-11-enoyl-[acyl-carrier protein] (n-C18:1) → acyl carrier protein + 1,2-dioctadec-11-enoyl-sn-glycerol 3-phosphate | cytoplasm | 2.3.1.51 | WP_003455468.1 or WP_019725665.1 or IAK_RS0113880 or IAK_RS0124445 or IAK_RS0101835 or IAK_RS0100060 or WP_003113327.1 | -
DASYN181: CDP-diacylglycerol synthetase (n-C18:1) | CTP + H+ + 1,2-dioctadec-11-enoyl-sn-glycerol 3-phosphate → CDP-1,2-dioctadec-11-enoylglycerol + Diphosphate | cytoplasm | 2.7.7.41 | WP_003089962.1 or WP_003092388.1 or IAK_RS0120855 or IAK_RS0113875 | -
PGSA181: Phosphatidylglycerol synthase (n-C18:1) | CDP-1,2-dioctadec-11-enoylglycerol + Glycerol 3-phosphate → CMP + H+ + Phosphatidylglycerophosphate (dioctadec-11-enoyl, n-C18:1) | cytoplasm | 2.7.8.5 | WP_003090349.1 or IAK_RS0114955 or IAK_RS0113900 | -
PGPP181: phosphatidylglycerol phosphate phosphatase (n-C18:1) | H2O + Phosphatidylglycerophosphate (dioctadec-11-enoyl, n-C18:1) → Phosphatidylglycerol (dioctadec-11-enoyl, n-C18:1) + phosphate | cytoplasm | 3.1.3.27 | WP_003093304.1 or IAK_RS0122880 | -
PSSA181: Phosphatidylserine syntase (n-C18:1) | CDP-1,2-dioctadec-11-enoylglycerol + L-serine → CMP + H+ + phosphatidylserine (dioctadec-11-enoyl, n-C18:1) | cytoplasm | 2.7.8.8 | IAK_RS0126840 | -
PSD181: Phosphatidylserine decarboxylase (n-C18:1) | H+ + phosphatidylserine (dioctadec-11-enoyl, n-C18:1) → CO2 + phosphatidylethanolamine (dioctadec-11-enoyl, n-C18:1) | cytoplasm | 4.1.1.65 | IAK_RS0128220 | -
LPLIPAL1A181: Lysophospholipase L1 (2-acylglycerophosphotidate, n-C18:1) | 1-octadec-11-enoyl-sn-glycerol 3-phosphate + H2O → Glycerol 3-phosphate + H+ + octadecenoate (n-C18:1) | cytoplasm | 3.1.1.5 | IAK_RS0101575 or WP_019726603.1 or IAK_RS0119155 | -
G3PATAI15: anteisopentadecanoyl-glycerol-3-phosphate O-acyltransferase | fa4coa,Anteiso-C15:0 CoA Anteisopentadecanoyl-CoA + Glycerol 3-phosphate + H+ → 1-anteisopentadecanoyl-sn-glycerol 3-phosphate (12-methyl-tetradecanoyl, anteiso-C15) + CoA | cytoplasm | 2.3.1.15 | IAK_RS0120965 or WP_003085061.1 or (IAK_RS0103000 and IAK_RS0117420) | -
ACOAAGPATAI15: anteisopentadecanoyl-1-acylglycerol-3-phosphate O-acyltransferase | 1-anteisopentadecanoyl-sn-glycerol 3-phosphate (12-methyl-tetradecanoyl, anteiso-C15) + fa4coa,Anteiso-C15:0 CoA Anteisopentadecanoyl-CoA → CoA + H+ + 1,2-dianteisopentadecanoyl-sn-glycerol 3-phosphate (12-methyl-tetradecanoyl, anteiso-C15) | cytoplasm | 2.3.1.51 | WP_003113327.1 or IAK_RS0124445 or IAK_RS0101835 or IAK_RS0100060 or WP_003455468.1 or WP_019725665.1 or IAK_RS0113880 | -
DASYNAI15: anteisopentadecanoyl-phosphatidate cytidylyltransferase | CTP + H+ + 1,2-dianteisopentadecanoyl-sn-glycerol 3-phosphate (12-methyl-tetradecanoyl, anteiso-C15) → CDP-1,2-dianteisopentadecanoylglycerol (12-methyl-tetradecanoyl, anteiso-C15) + Diphosphate | cytoplasm | 2.7.7.41 | IAK_RS0113875 or IAK_RS0120855 or WP_003092388.1 or WP_003089962.1 | -
PGSAAI15: anteisopentadecanoyl-CDPdiacylglycerolsn-glycerol-3-phosphate 3-phosphatidyltransferase | CDP-1,2-dianteisopentadecanoylglycerol (12-methyl-tetradecanoyl, anteiso-C15) + Glycerol 3-phosphate → CMP + H+ + Phosphatidylglycerophosphate (12-methyl-tetradecanoyl, anteiso-C15) | cytoplasm | 2.7.8.5 | IAK_RS0113900 or IAK_RS0114955 or WP_003090349.1 | -
PGPPAI15: anteisopentadecanoyl-Phosphatidylglycerophosphate phosphohydrolase | H2O + Phosphatidylglycerophosphate (12-methyl-tetradecanoyl, anteiso-C15) → Phosphatidylglycerol (12-methyl-tetradecanoyl, anteiso-C15) + phosphate | cytoplasm | 3.1.3.27 | IAK_RS0122880 or WP_003093304.1 | -
PSSAAI15: anteisopentadecanoyl-CDPdiacylglycerol-serine O-phosphatidyltransferase | CDP-1,2-dianteisopentadecanoylglycerol (12-methyl-tetradecanoyl, anteiso-C15) + L-serine → CMP + H+ + Phosphatidylserine (12-methyl-tetradecanoyl, anteiso-C15) | cytoplasm | 2.7.8.8 | IAK_RS0126840 | -
PSDAI15: anteisopentadecanoyl-phosphatidylserine decarboxylase | H+ + Phosphatidylserine (12-methyl-tetradecanoyl, anteiso-C15) → CO2 + Phosphatidylethanolamine (12-methyl-tetradecanoyl, anteiso-C15) | cytoplasm | 4.1.1.65 | IAK_RS0128220 | -
G3PATAI17: anteisoheptadecanoyl-glycerol-3-phosphate O-acyltransferase | fa12coa,Anteiso-C17:0 CoA Anteisoheptadecanoyl-CoA + Glycerol 3-phosphate → 1-anteisoheptadecanoyl-sn-glycerol 3-phosphate (14-methyl-hexadecanoyl, anteiso-C17) + CoA | cytoplasm | 2.3.1.15 | WP_003085061.1 or IAK_RS0120965 or (IAK_RS0117420 and IAK_RS0103000) | -
ACOAAGPATAI17: anteisoheptadecanoyl-1-acylglycerol-3-phosphate O-acyltransferase | 1-anteisoheptadecanoyl-sn-glycerol 3-phosphate (14-methyl-hexadecanoyl, anteiso-C17) + fa12coa,Anteiso-C17:0 CoA Anteisoheptadecanoyl-CoA → CoA + 1,2-dianteisoheptadecanoyl-sn-glycerol 3-phosphate (14-methyl-hexadecanoyl, anteiso-C17) | cytoplasm | 2.3.1.51 | WP_003113327.1 or IAK_RS0124445 or IAK_RS0101835 or IAK_RS0100060 or WP_003455468.1 or WP_019725665.1 or IAK_RS0113880 | -
DASYNAI17: anteisoheptadecanoyl-phosphatidate cytidylyltransferase | CTP + H+ + 1,2-dianteisoheptadecanoyl-sn-glycerol 3-phosphate (14-methyl-hexadecanoyl, anteiso-C17) → CDP-1,2-dianteisoheptadecanoylglycerol (14-methyl-hexadecanoyl, anteiso-C17) + Diphosphate | cytoplasm | 2.7.7.41 | WP_003092388.1 or WP_003089962.1 or IAK_RS0113875 or IAK_RS0120855 | -
PGSAAI17: anteisoheptadecanoyl-CDPdiacylglycerolsn-glycerol-3-phosphate 3-phosphatidyltransferase | CDP-1,2-dianteisoheptadecanoylglycerol (14-methyl-hexadecanoyl, anteiso-C17) + Glycerol 3-phosphate → CMP + H+ + Phosphatidylglycerophosphate (14-methyl-hexadecanoyl, anteiso-C17) | cytoplasm | 2.7.8.5 | IAK_RS0113900 or IAK_RS0114955 or WP_003090349.1 | -
PGPPAI17: anteisoheptadecanoyl-Phosphatidylglycerophosphate phosphohydrolase | H2O + Phosphatidylglycerophosphate (14-methyl-hexadecanoyl, anteiso-C17) → Phosphatidylglycerol (14-methyl-hexadecanoyl, anteiso-C17) + phosphate | cytoplasm | 3.1.3.27 | WP_003093304.1 or IAK_RS0122880 | -
PSSAAI17: anteisoheptadecanoyl-CDPdiacylglycerol-serine O-phosphatidyltransferase | CDP-1,2-dianteisoheptadecanoylglycerol (14-methyl-hexadecanoyl, anteiso-C17) + L-serine → CMP + H+ + Phosphatidylserine (14-methyl-hexadecanoyl, anteiso-C17) | cytoplasm | 2.7.8.8 | IAK_RS0126840 | -
PSDAI17: anteisoheptadecanoyl-phosphatidylserine decarboxylase | H+ + Phosphatidylserine (14-methyl-hexadecanoyl, anteiso-C17) → CO2 + Phosphatidylethanolamine (14-methyl-hexadecanoyl, anteiso-C17) | cytoplasm | 4.1.1.65 | IAK_RS0128220 | -
G3PATI14: isotetradecanoyl-glycerol-3-phosphate O-acyltransferase | Glycerol 3-phosphate + H+ + fa1coa,Iso-C14:0 CoA Isotetradecanoyl-CoA → 1-isotetradecanoyl-sn-glycerol 3-phosphate (12-methyl-tridecanoyl, iso-C14) + CoA | cytoplasm | 2.3.1.15 | IAK_RS0120965 or WP_003085061.1 or (IAK_RS0103000 and IAK_RS0117420) | -